# De Novo Triacylglycerol Biosynthesis TG(i-20:0/a-21:0/a-15:0) (SMP0040315, PW041219)

Organism: Homo sapiens
Category: Metabolite Pathway / Metabolic

## Steps
1. NADH + Dihydroxyacetone phosphate + Hydrogen Ion => NAD + Glycerol 3-phosphate; catalysed by Glycerol-3-phosphate dehydrogenase [NAD(+)], cytoplasmic (GPD1)
2. Isoeicosanoyl-CoA + Glycerol 3-phosphate => Coenzyme A + LPA(i-20:0/0:0); catalysed by Glycerol-3-phosphate acyltransferase 1, mitochondrial (GPAM)
3. LPA(i-20:0/0:0) + Anteisoheneicosanoyl-CoA => Coenzyme A + PA(i-20:0/a-21:0); catalysed by 1-acyl-sn-glycerol-3-phosphate acyltransferase alpha (AGPAT1)
4. PA(i-20:0/a-21:0) + Water => DG(i-20:0/a-21:0/0:0) + Phosphate; catalysed by Phosphatidate phosphatase LPIN1 (LPIN1)
5. Anteisopentadecanoyl-CoA + DG(i-20:0/a-21:0/0:0) => Coenzyme A + TG(i-20:0/a-21:0/a-15:0); catalysed by Diacylglycerol O-acyltransferase 1 (DGAT1)

## Linked pathways
Glycolysis via Dihydroxyacetone phosphate

## Proteins
Glycerol-3-phosphate acyltransferase 1, mitochondrial (GPAM, Q9HCL2); Glycerol-3-phosphate dehydrogenase [NAD(+)], cytoplasmic (GPD1, P21695); 1-acyl-sn-glycerol-3-phosphate acyltransferase alpha (AGPAT1, Q99943); Diacylglycerol O-acyltransferase 1 (DGAT1, O75907); Phosphatidate phosphatase LPIN1 (LPIN1, Q14693)

## Metabolites
Anteisoheneicosanoyl-CoA; Anteisopentadecanoyl-CoA; Coenzyme A; DG(i-20:0/a-21:0/0:0); Dihydroxyacetone phosphate; Glycerol 3-phosphate; Hydrogen Ion; Isoeicosanoyl-CoA; LPA(i-20:0/0:0); NAD; NADH; PA(i-20:0/a-21:0); Phosphate; TG(i-20:0/a-21:0/a-15:0); Water

## Description
A triglyceride (TG, triacylglycerol, TAG, or triacylglyceride) is an ester derived from glycerol and three fatty acids. Triglycerides are the main constituents of body fat in humans and other animals, as well as vegetable fat. They are also present in the blood to enable the bidirectional transference of adipose fat and blood glucose from the liver, and are a major component of human skin oils. (Wikipedia) De novo biosynthesis of triglycerides is also known as the phosphatidic acid pathway, and it is mainly associated with the liver and adipose tissue. All membrane-localized enzymes are coloured dark green in the image. First, dihydroxyacetone phosphate (or glycerone phosphate) from glycolysis is used by the cytosolic enzyme glycerol-3-phosphate dehydrogenase [NAD(+)] to synthesize sn-glycerol 3-phosphate. Second, the mitochondrial outer membrane enzyme glycerol-3-phosphate acyltransferase esterifies an acyl-group to the sn-1 position of sn-glycerol 3-phosphate to form 1-acyl-sn-glycerol 3-phosphate (lysophosphatidic acid or LPA). The next three steps are localized to the endoplasmic reticulum membrane. The enzyme 1-acyl-sn-glycerol-3-phosphate acyltransferase converts LPA into phosphatidic acid (1,2-diacyl-sn-glycerol 3-phosphate) by esterifying an acyl-group to the sn-2 position of the glycerol backbone. Next, magnesium-dependent phosphatidate phosphatase catalyzes the conversion of phosphatidic acid into diacylglycerol. Last, the enzyme diacylglycerol O-acyltransferase synthesizes triacylglycerol from diacylglycerol and a fatty acyl-CoA.

## References
PMID 18238778, PMID 21873652, PMID 16214399, PMID 8944226, PMID 24549054, PMID 7772607, PMID 14702039, PMID 17974005